Path2Models BMID000000141264: Vitamin B6 metabolism
Organism: Acetobacter pasteurianus IFO 3283-12
9 reactions and 5 genes.
The model assigns no subsystems; reactions are grouped by the KEGG pathway of their KEGG reaction, so a group may be only a fragment of its pathway. Arrows are two-way because the pipeline did not curate directions.

1. Pyridoxamine:oxygen oxidoreductase (deaminating), EC 1.4.3.5
   H2O + dioxygen + pyridoxaminium(1+) ⇌ NH4(+) + hydrogen peroxide + pyridoxal  (intracellular)
   Genes: APA12_11510

2. Pyridoxamine-5'-phosphate:oxygen oxidoreductase (deaminating), EC 1.4.3.5
   H2O + pyridoxamine 5'-phosphate(1-) + dioxygen ⇌ NH4(+) + pyridoxal 5'-phosphate + hydrogen peroxide  (intracellular)
   Genes: APA12_11510

3. Pyridoxine 5-phosphate:oxygen oxidoreductase, EC 1.4.3.5
   dioxygen + pyridoxine 5'-phosphate(2-) ⇌ pyridoxal 5'-phosphate + hydrogen peroxide  (intracellular)
   Genes: APA12_11510

4. Pyridoxine:oxygen oxidoreductase (deaminating), EC 1.1.3.12, 1.4.3.5
   dioxygen + pyridoxine ⇌ hydrogen peroxide + pyridoxal  (intracellular)
   Genes: APA12_11510

5. Pyridoxine:NADP+ 4-oxidoreductase, EC 1.1.1.65
   H(+) + pyridoxal + NADPH ⇌ pyridoxine + NADP(+)  (intracellular)
   Genes: APA12_11510

6. NAD-dependent threonine 4-phosphate dehydrogenase, EC 1.1.1.262
   2 H(+) + NADH(2-) + (2S)-2-amino-3-oxo-4-(phosphonatooxy)butanoate ⇌ 4-(phosphonooxy)-L-threonine + NAD(+)  (intracellular)
   Genes: APA12_21780

7. O-Phospho-4-hydroxy-L-threonine phospho-lyase (adding water), EC 4.2.3.1
   H2O + 4-(phosphonooxy)-L-threonine ⇌ 4-hydroxy-L-threonine + phosphate  (intracellular)
   Genes: APA12_16770

8. O-Phospho-4-hydroxy-L-threonine:2-oxoglutarate aminotransferase, EC 2.6.1.52
   2-oxoglutarate + 4-(phosphonooxy)-L-threonine ⇌ (R)-3-hydroxy-2-oxo-4-(phosphonatoooxy)butanoate + L-glutamate  (intracellular)
   Genes: APA12_00230

9. pyridoxine 5'-phosphate synthase, EC 2.6.99.2
   H(+) + 2 H2O + pyridoxine 5'-phosphate(2-) + phosphate ⇌ 3-ammonio-2-oxopropyl phosphate(1-) + 1-deoxy-D-xylulose 5-phosphate(2-)  (intracellular)
   Genes: APA12_21790